Menaquinone and Phylloquinone Biosynthesis in Lactococcus lactis subsp. lactis Il1403
Subsystem of Lactococcus lactis subsp. lactis Il1403 SEED model (ModelSEED/ProjectNotebooks), a genome-scale metabolic model of Lactococcus lactis subsp. lactis Il1403. It holds 7 reactions and 7 genes.

1. 2-succinyl-5-enolpyruvyl-6-hydroxy-3-cyclohexene-1-carboxylate, EC 2.2.1.9
   2-Oxoglutarate + H+ + Isochorismate => CO2 + 2-Succinyl-5-enolpyruvyl-6-hydroxy-3-cyclohexene-1-carboxylate  (cytosol)
   Genes: peg.750

2. 2-succinyl-6-hydroxy-2,4-cyclohexadiene-1-carboxylate synthase, EC 4.2.99.20
   2-Succinyl-5-enolpyruvyl-6-hydroxy-3-cyclohexene-1-carboxylate => Pyruvate + SHCHC  (cytosol)
   Genes: peg.749

3. O-succinylbenzoate-CoA synthase, EC 4.2.1.-
   SHCHC => H2O + Succinylbenzoate  (cytosol)
   Genes: peg.746

4. O-Succinylbenzoate:CoA ligase (AMP-forming), EC 6.2.1.26
   ATP + CoA + H+ + Succinylbenzoate => PPi + AMP + Succinylbenzoyl-CoA  (cytosol)
   Genes: peg.747

5. rxn05024, EC 4.1.3.36
   H+ + Succinylbenzoyl-CoA => H2O + 1,4-Dihydroxy-2-naphthoyl-CoA  (cytosol)
   Genes: peg.748

6. rxn04673, EC 2.5.1.-
   1-4-Dihydroxy-2-naphthoate + Phytyl diphosphate => CO2 + PPi + H+ + Demethylphylloquinone  (cytosol)
   Genes: peg.190

7. rxn04674, EC 2.1.1.-
   S-Adenosyl-L-methionine + Demethylphylloquinone => S-Adenosyl-homocysteine + H+ + Vitamin K1  (cytosol)
   Genes: peg.2371

Genes: peg.750, peg.749, peg.748, peg.190, peg.747, peg.2371, peg.746